Reactions with no subsystem in an organism or community that the file does not name (part 2 of 112)
Subsystem of pcSecKmarx (edkerk/pcSecYeastSpecies), a genome-scale metabolic model of an organism or community that the file does not name. It holds 17112 reactions and 738 genes.

- H+ + NADPH + trans-oct-2-enoyl-CoA -> NADP(+) + octanoyl-CoA in the mitochondrion. trans-Oct-2-enoyl-CoA reductase, encoded by KLMA_60271.
- NADP(+) + myristoyl-CoA -> H+ + NADPH + trans-tetradec-2-enoyl-CoA in the mitochondrion. trans-Tetradec-2-enoyl-CoA reductase, encoded by KLMA_60271.
- H2O + trans-tetradec-2-enoyl-CoA -> (S)-3-hydroxytetradecanoyl-CoA in the mitochondrion. (S)-3-Hydroxytetradecanoyl-CoA hydro-lyase, encoded by KLMA_70426.
- (S)-3-hydroxytetradecanoyl-CoA -> H2O + trans-tetradec-2-enoyl-CoA in the mitochondrion. (S)-3-Hydroxytetradecanoyl-CoA hydro-lyase, encoded by KLMA_70426.
- H+ + NADPH + trans-tetradec-2-enoyl-CoA -> NADP(+) + myristoyl-CoA in the mitochondrion. trans-Tetradec-2-enoyl-CoA reductase, encoded by KLMA_60271.
- NADP(+) + prostaglandin F2alpha -> H+ + NADPH + prostaglandin E2 in the mitochondrion. (5Z,13E)-(15S)-9alpha,11alpha,15-trihydroxyprosta-5,13-dienoate:NADP+ 9-oxidoreductase;, encoded by KLMA_10783.
- 2 H2O + NADP(+) + (S)-1-pyrroline-5-carboxylate -> H+ + NADPH + L-glutamate in the mitochondrion. (S)-1-pyrroline-5-carboxylate:NADP+ oxidoreductase, encoded by KLMA_30424.
- H2O + NADP(+) + succinic semialdehyde -> 2 H+ + NADPH + succinate in the mitochondrion. Succinate-semialdehyde:NADP+ oxidoreductase, encoded by KLMA_30136.
- CoA + ATP + succinate -> ADP + phosphate + succinyl-CoA in the mitochondrion. Succinate:CoA ligase (ADP-forming), encoded by KLMA_10336 and KLMA_20568.
- phosphate + succinyl-CoA + IDP -> CoA + succinate + ITP in the mitochondrion. Succinate:CoA ligase (IDP-forming), encoded by KLMA_10336 and KLMA_20568.
- CoA + succinate + GTP -> H+ + phosphate + succinyl-CoA + GDP in the mitochondrion. Succinate:CoA ligase (GDP-forming), encoded by KLMA_10336 and KLMA_20568.
- H+ + succinyl-CoA + L-glycine -> CO2 + CoA + 5-aminolevulinate in the mitochondrion. succinyl-CoA:glycine C-succinyltransferase (decarboxylating), encoded by KLMA_30530.
- 2 5-aminolevulinate -> 2 H+ + 2 H2O + porphobilinogen in the mitochondrion. 5-aminolevulinate hydro-lyase (adding 5-aminolevulinate and cyclizing; porphobilinogen-forming), encoded by KLMA_20290.
- 4 H+ + H2O + 4 porphobilinogen -> 4 ammonium + preuroporphyrinogen in the mitochondrion. porphobilinogen:(4-[2-carboxyethyl]-3-[carboxymethyl]pyrrol-2-yl)methyltransferase (hydrolysing);, encoded by KLMA_30526.
- preuroporphyrinogen -> H2O + uroporphyrinogen III in the mitochondrion. Hydroxymethylbilane hydro-lyase(cyclizing), encoded by KLMA_10316.
- H2O + uroporphyrinogen III -> preuroporphyrinogen in the mitochondrion. Hydroxymethylbilane hydro-lyase(cyclizing), encoded by KLMA_10316.
- uroporphyrinogen III + 2 S-adenosyl-L-methionine -> 2 H+ + precorrin-2 + 2 S-adenosyl-L-homocysteine in the mitochondrion. S-adenosyl-L-methionine:uroporphyrin-III C-methyltransferase, encoded by KLMA_30250.
- H+ + S-adenosyl-L-homocysteine + 2-polyprenyl-6-methoxyphenol -> S-adenosyl-L-methionine + 2-polyprenyl-6-hydroxyphenol in the mitochondrion. 2-polyprenyl-6-hydroxyphenol[m]+S-adenosyl-L-methionine[m]<=>2-polyprenyl-6-methoxyphenol[m]+S-adenosyl-L-homocysteine[m], encoded by KLMA_10163.
- S-adenosyl-L-methionine + 2-polyprenyl-6-hydroxyphenol -> H+ + S-adenosyl-L-homocysteine + 2-polyprenyl-6-methoxyphenol in the mitochondrion. 2-polyprenyl-6-hydroxyphenol[m]+S-adenosyl-L-methionine[m]<=>2-polyprenyl-6-methoxyphenol[m]+S-adenosyl-L-homocysteine[m], encoded by KLMA_10163.
- oxygen + 2-polyprenyl-6-methoxyphenol -> H2O + 2-polyprenyl-6-methoxy-1,4-benzoquinone in the mitochondrion. 2-polyprenyl-6-methoxyphenol[m]+oxygen[m] => 2-polyprenyl-6-methoxy-1,4-benzoquinone[m]+H2O[m], encoded by KLMA_10125.
- S-adenosyl-L-methionine + 2-polyprenyl-6-methoxy-1,4-benzoquinone -> H+ + S-adenosyl-L-homocysteine + 2-polyprenyl-3-methyl-6-methoxy-1,4-benzoquinone in the mitochondrion. 2-polyprenyl-6-methoxy-1,4-benzoquinone[m]+S-adenosyl-L-methionine[m] => 2-polyprenyl-3-methyl-6-methoxy-1,4-benzoquinone[m]+S-adenosyl-L-homocysteine[m], encoded by KLMA_10581.
- H+ + NADPH + oxygen + 2-polyprenyl-3-methyl-6-methoxy-1,4-benzoquinone -> H2O + NADP(+) + 2-polyprenyl-3-methyl-5-hydroxy-6-methoxy-1,4-benzoquinone in the mitochondrion. 2-polyprenyl-3-methyl-6-methoxy-1,4-benzoquinone[m]+H+[m]+NADPH[m]+oxygen[m] => 2-polyprenyl-3-methyl-5-hydroxy-6-methoxy-1,4-benzoquinone[m]+H2O[m]+NADP(+)[m], encoded by KLMA_20608.
- H2O + NADP(+) + succinic semialdehyde -> 2 H+ + NADPH + succinate in the mitochondrion. Succinate-semialdehyde:NADP+ oxidoreductase, encoded by KLMA_60125.
- CoA + succinate + ITP -> phosphate + succinyl-CoA + IDP in the mitochondrion. Succinate:CoA ligase (IDP-forming), encoded by KLMA_10336 and KLMA_20568.
- succinate + ubiquinone-6 -> fumarate + ubiquinol-6 in the mitochondrion. Succinate:ubiquinone oxidoreductase, encoded by KLMA_80408 and KLMA_20466 and KLMA_50550 and KLMA_30124.
- H2O + fumarate -> (S)-malate in the mitochondrion. (S)-malate hydro-lyase (fumarate-forming), encoded by KLMA_80028.
- NAD + (S)-malate -> H+ + NADH + oxaloacetate in the mitochondrion. (S)-malate:NAD+ oxidoreductase, encoded by KLMA_60167.
- H+ + NADH + oxaloacetate -> NAD + (S)-malate in the mitochondrion. (S)-malate:NAD+ oxidoreductase, encoded by KLMA_60167.
- NAD + (S)-malate -> H+ + NADH + oxaloacetate in the mitochondrion. (S)-malate:NAD+ oxidoreductase, encoded by KLMA_40391.
- H+ + NADH + oxaloacetate -> NAD + (S)-malate in the mitochondrion. (S)-malate:NAD+ oxidoreductase, encoded by KLMA_40391.
- NAD + (S)-malate -> H+ + NADH + oxaloacetate in the mitochondrion. (S)-malate:NAD+ oxidoreductase, encoded by KLMA_40055.
- H+ + NADH + oxaloacetate -> NAD + (S)-malate in the mitochondrion. (S)-malate:NAD+ oxidoreductase, encoded by KLMA_40055.
- (S)-malate -> H2O + fumarate in the mitochondrion. (S)-malate hydro-lyase (fumarate-forming), encoded by KLMA_80028.
- fumarate + ubiquinol-6 -> succinate + ubiquinone-6 in the mitochondrion. Succinate:ubiquinone oxidoreductase, encoded by KLMA_80408 and KLMA_20466 and KLMA_50550 and KLMA_30124.
- succinate + orotate -> fumarate + (S)-dihydroorotate in the mitochondrion. (S)-Dihydroorotate:oxygen oxidoreductase, encoded by KLMA_30480.
- fumarate + (S)-dihydroorotate -> succinate + orotate in the mitochondrion. (S)-Dihydroorotate:oxygen oxidoreductase, encoded by KLMA_30480.
- H+ + pyruvate + fumarate -> H2O + 3-fumarylpyruvate in the mitochondrion. 3-fumarylpyruvate fumarylhydrolase, encoded by KLMA_20753.
- H2O + 3-fumarylpyruvate -> H+ + pyruvate + fumarate in the mitochondrion. 3-fumarylpyruvate fumarylhydrolase, encoded by KLMA_20753.
- 2-(alpha-hydroxyethyl)thiamine diphosphate + 2 H+ + pyruvate -> TDP + (S)-2-acetolactate in the mitochondrion. (S)-2-Acetolactate pyruvate-lyase (carboxylating), encoded by KLMA_30105.
- 2-(alpha-hydroxyethyl)thiamine diphosphate + 2 H+ + pyruvate -> TDP + (S)-2-acetolactate in the mitochondrion. (S)-2-Acetolactate pyruvate-lyase (carboxylating), encoded by KLMA_30148.
- H+ + 2 pyruvate -> CO2 + 2-acetyllactic acid in the mitochondrion. pyruvate:pyruvate acetaldehydetransferase (decarboxylating);, encoded by KLMA_30105.
- H+ + 2 pyruvate -> CO2 + 2-acetyllactic acid in the mitochondrion. pyruvate:pyruvate acetaldehydetransferase (decarboxylating);, encoded by KLMA_30148.
- H+ + pyruvate + enzyme N6-(lipoyl)lysine -> CO2 + [dihydrolipoyllysine-residue acetyltransferase] S-acetyldihydrolipoyllysine in the mitochondrion. pyruvate:[dihydrolipoyllysine-residue acetyltransferase]-lipoyllysine 2-oxidoreductase (decarboxylating, acceptor-acetylating), encoded by KLMA_20278 and KLMA_20172.
- pyruvate + NAD + CoA -> CO2 + NADH + acetyl-CoA in the mitochondrion. pyruvate:NAD+ 2-oxidoreductase (CoA-acetylating);, encoded by KLMA_20278 and KLMA_20172.
- H2O + acetyl-CoA + oxaloacetate -> H+ + CoA + citrate in the mitochondrion. acetyl-CoA:oxaloacetate C-acetyltransferase (thioester-hydrolysing), encoded by KLMA_70444.
- acetyl-CoA + ACP1 -> CoA + acetyl-ACP in the mitochondrion. acetyl-CoA:[acyl-carrier-protein] S-acetyltransferase, encoded by KLMA_40526.
- acetyl-ACP + carboxyacetyl-ACP -> CO2 + ACP1 + acetoacetyl-[acp] in the mitochondrion. Acyl-[acyl-carrier-protein]:malonyl-[acyl-carrier-protein] C-acyltransferase (decarboxylating), encoded by KLMA_70184.
- acetyl-CoA + ACP1 -> CoA + acetyl-ACP in the mitochondrion. acetyl-CoA:[acyl-carrier-protein] S-acetyltransferase, encoded by KLMA_70219.
- H+ + ACP1 + malonyl-CoA -> CoA + carboxyacetyl-ACP in the mitochondrion. Malonyl-CoA:[acyl-carrier-protein] S-malonyltransferase, encoded by KLMA_40526.
- CoA + carboxyacetyl-ACP -> H+ + ACP1 + malonyl-CoA in the mitochondrion. Malonyl-CoA:[acyl-carrier-protein] S-malonyltransferase, encoded by KLMA_40526.
- H+ + ACP1 + malonyl-CoA -> CoA + carboxyacetyl-ACP in the mitochondrion. Malonyl-CoA:[acyl-carrier-protein] S-malonyltransferase, encoded by KLMA_20796.
- CoA + carboxyacetyl-ACP -> H+ + ACP1 + malonyl-CoA in the mitochondrion. Malonyl-CoA:[acyl-carrier-protein] S-malonyltransferase, encoded by KLMA_20796.
- H+ + malonyl-CoA + palmitoyl-CoA -> CO2 + CoA + 3-oxooctadecanoyl-CoA in the mitochondrion. malonyl-CoA[m]+palmitoyl-CoA[m]=>3-oxooctadecanoyl-CoA[m]+carbon dioxide[m]+coenzyme A[m], encoded by KLMA_10159.
- H+ + NADPH + 3-oxooctadecanoyl-CoA -> NADP(+) + 3-hydroxyoctadecanoyl-CoA in the mitochondrion. 3-oxooctadecanoyl-CoA[m]+H+[m]+NADPH[m]=>3-hydroxyoctadecanoyl-CoA[m]+NADP(+)[m], encoded by KLMA_30357.
- NADP(+) + L-homoserine -> H+ + NADPH + L-aspartate 4-semialdehyde in the mitochondrion. L-homoserine:NADP+ oxidoreductase, encoded by KLMA_40491.
- H+ + NADH + L-aspartate 4-semialdehyde -> NAD + L-homoserine in the mitochondrion. L-Homoserine:NAD+ oxidoreductase, encoded by KLMA_40491.
- NAD + L-homoserine -> H+ + NADH + L-aspartate 4-semialdehyde in the mitochondrion. L-Homoserine:NAD+ oxidoreductase, encoded by KLMA_40491.
- H+ + NADPH + L-aspartate 4-semialdehyde -> NADP(+) + L-homoserine in the mitochondrion. L-homoserine:NADP+ oxidoreductase, encoded by KLMA_40491.
- NADP(+) + L-proline -> 2 H+ + NADPH + (S)-1-pyrroline-5-carboxylate in the mitochondrion. L-Proline:NADP+ 5-oxidoreductase, encoded by KLMA_60434.
- 2 H2O + NAD + (S)-1-pyrroline-5-carboxylate -> H+ + NADH + L-glutamate in the mitochondrion. (S)-1-pyrroline-5-carboxylate:NAD+ oxidoreductase, encoded by KLMA_30424.
- 2 H+ + NADPH + (S)-1-pyrroline-5-carboxylate -> NADP(+) + L-proline in the mitochondrion. L-Proline:NADP+ 5-oxidoreductase, encoded by KLMA_60434.
- 2 H2O + NADP(+) + 1-pyrroline-3-hydroxy-5-carboxylic acid -> NADPH + erythro-4-hydroxy-L-glutamic acid in the mitochondrion. L-1-Pyrroline-3-hydroxy-5-carboxylate:NADP+ oxidoreductase, encoded by KLMA_30424.
- H+ + NADH + erythro-4-hydroxy-L-glutamic acid -> H2O + NAD + L-4-hydroxyglutamic semialdehyde in the mitochondrion. L-erythro-4-Hydroxyglutamate:NAD+ oxidoreductase, encoded by KLMA_30424.
- H2O + NAD + L-4-hydroxyglutamic semialdehyde -> H+ + NADH + erythro-4-hydroxy-L-glutamic acid in the mitochondrion. L-erythro-4-Hydroxyglutamate:NAD+ oxidoreductase, encoded by KLMA_30424.
- H+ + NADH + erythro-4-hydroxy-L-glutamic acid -> H2O + NAD + L-4-hydroxyglutamic semialdehyde in the mitochondrion. L-erythro-4-Hydroxyglutamate:NAD+ oxidoreductase, encoded by KLMA_50513.
- H2O + NAD + L-4-hydroxyglutamic semialdehyde -> H+ + NADH + erythro-4-hydroxy-L-glutamic acid in the mitochondrion. L-erythro-4-Hydroxyglutamate:NAD+ oxidoreductase, encoded by KLMA_50513.
- NADH + erythro-4-hydroxy-L-glutamic acid -> 2 H2O + NAD + 1-pyrroline-3-hydroxy-5-carboxylic acid in the mitochondrion. L-1-Pyrroline-3-hydroxy-5-carboxylate:NAD+ oxidoreductase, encoded by KLMA_30424.
- 2 H2O + NAD + 1-pyrroline-3-hydroxy-5-carboxylic acid -> NADH + erythro-4-hydroxy-L-glutamic acid in the mitochondrion. L-1-Pyrroline-3-hydroxy-5-carboxylate:NAD+ oxidoreductase, encoded by KLMA_30424.
- NADPH + erythro-4-hydroxy-L-glutamic acid -> 2 H2O + NADP(+) + 1-pyrroline-3-hydroxy-5-carboxylic acid in the mitochondrion. L-1-Pyrroline-3-hydroxy-5-carboxylate:NADP+ oxidoreductase, encoded by KLMA_30424.
- H2O + NADP(+) + 4-hydroxyphenylacetaldehyde -> H+ + NADPH + 4-hydroxyphenylacetate in the mitochondrion. 4-Hydroxyphenylacetaldehyde:NADP+ oxidoreductase, encoded by KLMA_20673.
- H+ + NADH + 4-hydroxyphenylacetate -> H2O + NAD + 4-hydroxyphenylacetaldehyde in the mitochondrion. 4-Hydroxyphenylacetaldehyde:NAD+ oxidoreductase, encoded by KLMA_20673.
- H2O + NAD + 4-hydroxyphenylacetaldehyde -> H+ + NADH + 4-hydroxyphenylacetate in the mitochondrion. 4-Hydroxyphenylacetaldehyde:NAD+ oxidoreductase, encoded by KLMA_20673.
- H+ + NADH + 4-hydroxyphenylacetate -> H2O + NAD + 4-hydroxyphenylacetaldehyde in the mitochondrion. 4-Hydroxyphenylacetaldehyde:NAD+ oxidoreductase, encoded by KLMA_50012.
- H2O + NAD + 4-hydroxyphenylacetaldehyde -> H+ + NADH + 4-hydroxyphenylacetate in the mitochondrion. 4-Hydroxyphenylacetaldehyde:NAD+ oxidoreductase, encoded by KLMA_50012.
- H+ + NADH + 4-hydroxyphenylacetate -> H2O + NAD + 4-hydroxyphenylacetaldehyde in the mitochondrion. 4-Hydroxyphenylacetaldehyde:NAD+ oxidoreductase, encoded by KLMA_40404.
- H2O + NAD + 4-hydroxyphenylacetaldehyde -> H+ + NADH + 4-hydroxyphenylacetate in the mitochondrion. 4-Hydroxyphenylacetaldehyde:NAD+ oxidoreductase, encoded by KLMA_40404.
- H+ + NADH + 4-hydroxyphenylacetate -> H2O + NAD + 4-hydroxyphenylacetaldehyde in the mitochondrion. 4-Hydroxyphenylacetaldehyde:NAD+ oxidoreductase, encoded by KLMA_10742.
- H2O + NAD + 4-hydroxyphenylacetaldehyde -> H+ + NADH + 4-hydroxyphenylacetate in the mitochondrion. 4-Hydroxyphenylacetaldehyde:NAD+ oxidoreductase, encoded by KLMA_10742.
- H+ + NADH + 4-hydroxyphenylacetate -> H2O + NAD + 4-hydroxyphenylacetaldehyde in the mitochondrion. 4-Hydroxyphenylacetaldehyde:NAD+ oxidoreductase, encoded by KLMA_20672.
- H2O + NAD + 4-hydroxyphenylacetaldehyde -> H+ + NADH + 4-hydroxyphenylacetate in the mitochondrion. 4-Hydroxyphenylacetaldehyde:NAD+ oxidoreductase, encoded by KLMA_20672.
- H+ + NADPH + 4-hydroxyphenylacetate -> H2O + NADP(+) + 4-hydroxyphenylacetaldehyde in the mitochondrion. 4-Hydroxyphenylacetaldehyde:NADP+ oxidoreductase, encoded by KLMA_20673.
- H2O + NADP(+) + 4-hydroxyphenylacetaldehyde -> H+ + NADPH + 4-hydroxyphenylacetate in the mitochondrion. 4-Hydroxyphenylacetaldehyde:NADP+ oxidoreductase, encoded by KLMA_50012.
- H+ + NADPH + 4-hydroxyphenylacetate -> H2O + NADP(+) + 4-hydroxyphenylacetaldehyde in the mitochondrion. 4-Hydroxyphenylacetaldehyde:NADP+ oxidoreductase, encoded by KLMA_50012.
- H2O + NADP(+) + 4-hydroxyphenylacetaldehyde -> H+ + NADPH + 4-hydroxyphenylacetate in the mitochondrion. 4-Hydroxyphenylacetaldehyde:NADP+ oxidoreductase, encoded by KLMA_40404.
- H+ + NADPH + 4-hydroxyphenylacetate -> H2O + NADP(+) + 4-hydroxyphenylacetaldehyde in the mitochondrion. 4-Hydroxyphenylacetaldehyde:NADP+ oxidoreductase, encoded by KLMA_40404.
- H2O + NADP(+) + 4-hydroxyphenylacetaldehyde -> H+ + NADPH + 4-hydroxyphenylacetate in the mitochondrion. 4-Hydroxyphenylacetaldehyde:NADP+ oxidoreductase, encoded by KLMA_10742.
- H+ + NADPH + 4-hydroxyphenylacetate -> H2O + NADP(+) + 4-hydroxyphenylacetaldehyde in the mitochondrion. 4-Hydroxyphenylacetaldehyde:NADP+ oxidoreductase, encoded by KLMA_10742.
- H2O + NADP(+) + 4-hydroxyphenylacetaldehyde -> H+ + NADPH + 4-hydroxyphenylacetate in the mitochondrion. 4-Hydroxyphenylacetaldehyde:NADP+ oxidoreductase, encoded by KLMA_20672.
- H+ + NADPH + 4-hydroxyphenylacetate -> H2O + NADP(+) + 4-hydroxyphenylacetaldehyde in the mitochondrion. 4-Hydroxyphenylacetaldehyde:NADP+ oxidoreductase, encoded by KLMA_20672.
- H2O + NADP(+) + 3,4-dihydroxyphenylacetaldehyde -> H+ + NADPH + 3,4-dihydroxyphenylacetate in the mitochondrion. 3,4-Dihydroxyphenylacetaldehyde:NADP+ oxidoreductase, encoded by KLMA_20673.
- H+ + NADH + 3,4-dihydroxyphenylacetate -> H2O + NAD + 3,4-dihydroxyphenylacetaldehyde in the mitochondrion. 3,4-Dihydroxyphenylacetaldehyde:NAD+ oxidoreductase, encoded by KLMA_20673.
- H2O + NAD + 3,4-dihydroxyphenylacetaldehyde -> H+ + NADH + 3,4-dihydroxyphenylacetate in the mitochondrion. 3,4-Dihydroxyphenylacetaldehyde:NAD+ oxidoreductase, encoded by KLMA_20673.
- H+ + NADH + 3,4-dihydroxyphenylacetate -> H2O + NAD + 3,4-dihydroxyphenylacetaldehyde in the mitochondrion. 3,4-Dihydroxyphenylacetaldehyde:NAD+ oxidoreductase, encoded by KLMA_50012.
- H2O + NAD + 3,4-dihydroxyphenylacetaldehyde -> H+ + NADH + 3,4-dihydroxyphenylacetate in the mitochondrion. 3,4-Dihydroxyphenylacetaldehyde:NAD+ oxidoreductase, encoded by KLMA_50012.
- H+ + NADH + 3,4-dihydroxyphenylacetate -> H2O + NAD + 3,4-dihydroxyphenylacetaldehyde in the mitochondrion. 3,4-Dihydroxyphenylacetaldehyde:NAD+ oxidoreductase, encoded by KLMA_40404.
- H2O + NAD + 3,4-dihydroxyphenylacetaldehyde -> H+ + NADH + 3,4-dihydroxyphenylacetate in the mitochondrion. 3,4-Dihydroxyphenylacetaldehyde:NAD+ oxidoreductase, encoded by KLMA_40404.
- H+ + NADH + 3,4-dihydroxyphenylacetate -> H2O + NAD + 3,4-dihydroxyphenylacetaldehyde in the mitochondrion. 3,4-Dihydroxyphenylacetaldehyde:NAD+ oxidoreductase, encoded by KLMA_10742.
- H2O + NAD + 3,4-dihydroxyphenylacetaldehyde -> H+ + NADH + 3,4-dihydroxyphenylacetate in the mitochondrion. 3,4-Dihydroxyphenylacetaldehyde:NAD+ oxidoreductase, encoded by KLMA_10742.
- H+ + NADH + 3,4-dihydroxyphenylacetate -> H2O + NAD + 3,4-dihydroxyphenylacetaldehyde in the mitochondrion. 3,4-Dihydroxyphenylacetaldehyde:NAD+ oxidoreductase, encoded by KLMA_20672.
- H2O + NAD + 3,4-dihydroxyphenylacetaldehyde -> H+ + NADH + 3,4-dihydroxyphenylacetate in the mitochondrion. 3,4-Dihydroxyphenylacetaldehyde:NAD+ oxidoreductase, encoded by KLMA_20672.
- H+ + NADPH + 3,4-dihydroxyphenylacetate -> H2O + NADP(+) + 3,4-dihydroxyphenylacetaldehyde in the mitochondrion. 3,4-Dihydroxyphenylacetaldehyde:NADP+ oxidoreductase, encoded by KLMA_20673.
- H2O + NADP(+) + 3,4-dihydroxyphenylacetaldehyde -> H+ + NADPH + 3,4-dihydroxyphenylacetate in the mitochondrion. 3,4-Dihydroxyphenylacetaldehyde:NADP+ oxidoreductase, encoded by KLMA_50012.
- H+ + NADPH + 3,4-dihydroxyphenylacetate -> H2O + NADP(+) + 3,4-dihydroxyphenylacetaldehyde in the mitochondrion. 3,4-Dihydroxyphenylacetaldehyde:NADP+ oxidoreductase, encoded by KLMA_50012.
- H2O + NADP(+) + 3,4-dihydroxyphenylacetaldehyde -> H+ + NADPH + 3,4-dihydroxyphenylacetate in the mitochondrion. 3,4-Dihydroxyphenylacetaldehyde:NADP+ oxidoreductase, encoded by KLMA_40404.
- H+ + NADPH + 3,4-dihydroxyphenylacetate -> H2O + NADP(+) + 3,4-dihydroxyphenylacetaldehyde in the mitochondrion. 3,4-Dihydroxyphenylacetaldehyde:NADP+ oxidoreductase, encoded by KLMA_40404.
- H2O + NADP(+) + 3,4-dihydroxyphenylacetaldehyde -> H+ + NADPH + 3,4-dihydroxyphenylacetate in the mitochondrion. 3,4-Dihydroxyphenylacetaldehyde:NADP+ oxidoreductase, encoded by KLMA_10742.
- H+ + NADPH + 3,4-dihydroxyphenylacetate -> H2O + NADP(+) + 3,4-dihydroxyphenylacetaldehyde in the mitochondrion. 3,4-Dihydroxyphenylacetaldehyde:NADP+ oxidoreductase, encoded by KLMA_10742.
- H2O + NADP(+) + 3,4-dihydroxyphenylacetaldehyde -> H+ + NADPH + 3,4-dihydroxyphenylacetate in the mitochondrion. 3,4-Dihydroxyphenylacetaldehyde:NADP+ oxidoreductase, encoded by KLMA_20672.
- H+ + NADPH + 3,4-dihydroxyphenylacetate -> H2O + NADP(+) + 3,4-dihydroxyphenylacetaldehyde in the mitochondrion. 3,4-Dihydroxyphenylacetaldehyde:NADP+ oxidoreductase, encoded by KLMA_20672.
- H2O + NADP(+) + 3,4-dihydroxymandelaldehyde -> H+ + NADPH + 3,4-dihydroxymandelate in the mitochondrion. 3,4-Dihydroxymandelaldehyde:NADP+ oxidoreductase, encoded by KLMA_20673.
- H+ + NADH + 3,4-dihydroxymandelate -> H2O + NAD + 3,4-dihydroxymandelaldehyde in the mitochondrion. 3,4-Dihydroxymandelaldehyde:NAD+ oxidoreductase, encoded by KLMA_20673.
- H2O + NAD + 3,4-dihydroxymandelaldehyde -> H+ + NADH + 3,4-dihydroxymandelate in the mitochondrion. 3,4-Dihydroxymandelaldehyde:NAD+ oxidoreductase, encoded by KLMA_20673.
- H+ + NADH + 3,4-dihydroxymandelate -> H2O + NAD + 3,4-dihydroxymandelaldehyde in the mitochondrion. 3,4-Dihydroxymandelaldehyde:NAD+ oxidoreductase, encoded by KLMA_50012.
- H2O + NAD + 3,4-dihydroxymandelaldehyde -> H+ + NADH + 3,4-dihydroxymandelate in the mitochondrion. 3,4-Dihydroxymandelaldehyde:NAD+ oxidoreductase, encoded by KLMA_50012.
- H+ + NADH + 3,4-dihydroxymandelate -> H2O + NAD + 3,4-dihydroxymandelaldehyde in the mitochondrion. 3,4-Dihydroxymandelaldehyde:NAD+ oxidoreductase, encoded by KLMA_40404.
- H2O + NAD + 3,4-dihydroxymandelaldehyde -> H+ + NADH + 3,4-dihydroxymandelate in the mitochondrion. 3,4-Dihydroxymandelaldehyde:NAD+ oxidoreductase, encoded by KLMA_40404.
- H+ + NADH + 3,4-dihydroxymandelate -> H2O + NAD + 3,4-dihydroxymandelaldehyde in the mitochondrion. 3,4-Dihydroxymandelaldehyde:NAD+ oxidoreductase, encoded by KLMA_10742.
- H2O + NAD + 3,4-dihydroxymandelaldehyde -> H+ + NADH + 3,4-dihydroxymandelate in the mitochondrion. 3,4-Dihydroxymandelaldehyde:NAD+ oxidoreductase, encoded by KLMA_10742.
- H+ + NADH + 3,4-dihydroxymandelate -> H2O + NAD + 3,4-dihydroxymandelaldehyde in the mitochondrion. 3,4-Dihydroxymandelaldehyde:NAD+ oxidoreductase, encoded by KLMA_20672.
- H2O + NAD + 3,4-dihydroxymandelaldehyde -> H+ + NADH + 3,4-dihydroxymandelate in the mitochondrion. 3,4-Dihydroxymandelaldehyde:NAD+ oxidoreductase, encoded by KLMA_20672.
- H+ + NADPH + 3,4-dihydroxymandelate -> H2O + NADP(+) + 3,4-dihydroxymandelaldehyde in the mitochondrion. 3,4-Dihydroxymandelaldehyde:NADP+ oxidoreductase, encoded by KLMA_20673.
- H2O + NADP(+) + 3,4-dihydroxymandelaldehyde -> H+ + NADPH + 3,4-dihydroxymandelate in the mitochondrion. 3,4-Dihydroxymandelaldehyde:NADP+ oxidoreductase, encoded by KLMA_50012.
- H+ + NADPH + 3,4-dihydroxymandelate -> H2O + NADP(+) + 3,4-dihydroxymandelaldehyde in the mitochondrion. 3,4-Dihydroxymandelaldehyde:NADP+ oxidoreductase, encoded by KLMA_50012.
- H2O + NADP(+) + 3,4-dihydroxymandelaldehyde -> H+ + NADPH + 3,4-dihydroxymandelate in the mitochondrion. 3,4-Dihydroxymandelaldehyde:NADP+ oxidoreductase, encoded by KLMA_40404.
- H+ + NADPH + 3,4-dihydroxymandelate -> H2O + NADP(+) + 3,4-dihydroxymandelaldehyde in the mitochondrion. 3,4-Dihydroxymandelaldehyde:NADP+ oxidoreductase, encoded by KLMA_40404.
- H2O + NADP(+) + 3,4-dihydroxymandelaldehyde -> H+ + NADPH + 3,4-dihydroxymandelate in the mitochondrion. 3,4-Dihydroxymandelaldehyde:NADP+ oxidoreductase, encoded by KLMA_10742.
- H+ + NADPH + 3,4-dihydroxymandelate -> H2O + NADP(+) + 3,4-dihydroxymandelaldehyde in the mitochondrion. 3,4-Dihydroxymandelaldehyde:NADP+ oxidoreductase, encoded by KLMA_10742.
- H2O + NADP(+) + 3,4-dihydroxymandelaldehyde -> H+ + NADPH + 3,4-dihydroxymandelate in the mitochondrion. 3,4-Dihydroxymandelaldehyde:NADP+ oxidoreductase, encoded by KLMA_20672.
- H+ + NADPH + 3,4-dihydroxymandelate -> H2O + NADP(+) + 3,4-dihydroxymandelaldehyde in the mitochondrion. 3,4-Dihydroxymandelaldehyde:NADP+ oxidoreductase, encoded by KLMA_20672.
- H2O + NADP(+) + 3-methoxy-4-hydroxyphenylacetaldehyde -> H+ + NADPH + homovanillate in the mitochondrion. 3-Methoxy-4-hydroxyphenylacetaldehyde:NADP+ oxidoreductase, encoded by KLMA_20673.
- H+ + NADH + homovanillate -> H2O + NAD + 3-methoxy-4-hydroxyphenylacetaldehyde in the mitochondrion. 3-Methoxy-4-hydroxyphenylacetaldehyde:NAD+ oxidoreductase, encoded by KLMA_20673.
- H2O + NAD + 3-methoxy-4-hydroxyphenylacetaldehyde -> H+ + NADH + homovanillate in the mitochondrion. 3-Methoxy-4-hydroxyphenylacetaldehyde:NAD+ oxidoreductase, encoded by KLMA_20673.
- H+ + NADH + homovanillate -> H2O + NAD + 3-methoxy-4-hydroxyphenylacetaldehyde in the mitochondrion. 3-Methoxy-4-hydroxyphenylacetaldehyde:NAD+ oxidoreductase, encoded by KLMA_50012.
- H2O + NAD + 3-methoxy-4-hydroxyphenylacetaldehyde -> H+ + NADH + homovanillate in the mitochondrion. 3-Methoxy-4-hydroxyphenylacetaldehyde:NAD+ oxidoreductase, encoded by KLMA_50012.
- H+ + NADH + homovanillate -> H2O + NAD + 3-methoxy-4-hydroxyphenylacetaldehyde in the mitochondrion. 3-Methoxy-4-hydroxyphenylacetaldehyde:NAD+ oxidoreductase, encoded by KLMA_40404.
- H2O + NAD + 3-methoxy-4-hydroxyphenylacetaldehyde -> H+ + NADH + homovanillate in the mitochondrion. 3-Methoxy-4-hydroxyphenylacetaldehyde:NAD+ oxidoreductase, encoded by KLMA_40404.
- H+ + NADH + homovanillate -> H2O + NAD + 3-methoxy-4-hydroxyphenylacetaldehyde in the mitochondrion. 3-Methoxy-4-hydroxyphenylacetaldehyde:NAD+ oxidoreductase, encoded by KLMA_10742.
- H2O + NAD + 3-methoxy-4-hydroxyphenylacetaldehyde -> H+ + NADH + homovanillate in the mitochondrion. 3-Methoxy-4-hydroxyphenylacetaldehyde:NAD+ oxidoreductase, encoded by KLMA_10742.
- H+ + NADH + homovanillate -> H2O + NAD + 3-methoxy-4-hydroxyphenylacetaldehyde in the mitochondrion. 3-Methoxy-4-hydroxyphenylacetaldehyde:NAD+ oxidoreductase, encoded by KLMA_20672.
- H2O + NAD + 3-methoxy-4-hydroxyphenylacetaldehyde -> H+ + NADH + homovanillate in the mitochondrion. 3-Methoxy-4-hydroxyphenylacetaldehyde:NAD+ oxidoreductase, encoded by KLMA_20672.
- H+ + NADPH + homovanillate -> H2O + NADP(+) + 3-methoxy-4-hydroxyphenylacetaldehyde in the mitochondrion. 3-Methoxy-4-hydroxyphenylacetaldehyde:NADP+ oxidoreductase, encoded by KLMA_20673.
- H2O + NADP(+) + 3-methoxy-4-hydroxyphenylacetaldehyde -> H+ + NADPH + homovanillate in the mitochondrion. 3-Methoxy-4-hydroxyphenylacetaldehyde:NADP+ oxidoreductase, encoded by KLMA_50012.
- H+ + NADPH + homovanillate -> H2O + NADP(+) + 3-methoxy-4-hydroxyphenylacetaldehyde in the mitochondrion. 3-Methoxy-4-hydroxyphenylacetaldehyde:NADP+ oxidoreductase, encoded by KLMA_50012.
- H2O + NADP(+) + 3-methoxy-4-hydroxyphenylacetaldehyde -> H+ + NADPH + homovanillate in the mitochondrion. 3-Methoxy-4-hydroxyphenylacetaldehyde:NADP+ oxidoreductase, encoded by KLMA_40404.
- H+ + NADPH + homovanillate -> H2O + NADP(+) + 3-methoxy-4-hydroxyphenylacetaldehyde in the mitochondrion. 3-Methoxy-4-hydroxyphenylacetaldehyde:NADP+ oxidoreductase, encoded by KLMA_40404.
- H2O + NADP(+) + 3-methoxy-4-hydroxyphenylacetaldehyde -> H+ + NADPH + homovanillate in the mitochondrion. 3-Methoxy-4-hydroxyphenylacetaldehyde:NADP+ oxidoreductase, encoded by KLMA_10742.
- H+ + NADPH + homovanillate -> H2O + NADP(+) + 3-methoxy-4-hydroxyphenylacetaldehyde in the mitochondrion. 3-Methoxy-4-hydroxyphenylacetaldehyde:NADP+ oxidoreductase, encoded by KLMA_10742.
- H2O + NADP(+) + 3-methoxy-4-hydroxyphenylacetaldehyde -> H+ + NADPH + homovanillate in the mitochondrion. 3-Methoxy-4-hydroxyphenylacetaldehyde:NADP+ oxidoreductase, encoded by KLMA_20672.
- H+ + NADPH + homovanillate -> H2O + NADP(+) + 3-methoxy-4-hydroxyphenylacetaldehyde in the mitochondrion. 3-Methoxy-4-hydroxyphenylacetaldehyde:NADP+ oxidoreductase, encoded by KLMA_20672.
- H2O + NADP(+) + 3-methoxy-4-hydroxyphenylglycolaldehyde -> H+ + NADPH + 3-methoxy-4-hydroxymandelate in the mitochondrion. 3-Methoxy-4-hydroxyphenylglycolaldehyde:NADP+ oxidoreductase, encoded by KLMA_20673.
- H+ + NADH + 3-methoxy-4-hydroxymandelate -> H2O + NAD + 3-methoxy-4-hydroxyphenylglycolaldehyde in the mitochondrion. 3-Methoxy-4-hydroxyphenylglycolaldehyde:NAD+ oxidoreductase, encoded by KLMA_20673.
- H2O + NAD + 3-methoxy-4-hydroxyphenylglycolaldehyde -> H+ + NADH + 3-methoxy-4-hydroxymandelate in the mitochondrion. 3-Methoxy-4-hydroxyphenylglycolaldehyde:NAD+ oxidoreductase, encoded by KLMA_20673.
- H+ + NADH + 3-methoxy-4-hydroxymandelate -> H2O + NAD + 3-methoxy-4-hydroxyphenylglycolaldehyde in the mitochondrion. 3-Methoxy-4-hydroxyphenylglycolaldehyde:NAD+ oxidoreductase, encoded by KLMA_50012.
- H2O + NAD + 3-methoxy-4-hydroxyphenylglycolaldehyde -> H+ + NADH + 3-methoxy-4-hydroxymandelate in the mitochondrion. 3-Methoxy-4-hydroxyphenylglycolaldehyde:NAD+ oxidoreductase, encoded by KLMA_50012.
- H+ + NADH + 3-methoxy-4-hydroxymandelate -> H2O + NAD + 3-methoxy-4-hydroxyphenylglycolaldehyde in the mitochondrion. 3-Methoxy-4-hydroxyphenylglycolaldehyde:NAD+ oxidoreductase, encoded by KLMA_40404.
- H2O + NAD + 3-methoxy-4-hydroxyphenylglycolaldehyde -> H+ + NADH + 3-methoxy-4-hydroxymandelate in the mitochondrion. 3-Methoxy-4-hydroxyphenylglycolaldehyde:NAD+ oxidoreductase, encoded by KLMA_40404.
- H+ + NADH + 3-methoxy-4-hydroxymandelate -> H2O + NAD + 3-methoxy-4-hydroxyphenylglycolaldehyde in the mitochondrion. 3-Methoxy-4-hydroxyphenylglycolaldehyde:NAD+ oxidoreductase, encoded by KLMA_10742.
- H2O + NAD + 3-methoxy-4-hydroxyphenylglycolaldehyde -> H+ + NADH + 3-methoxy-4-hydroxymandelate in the mitochondrion. 3-Methoxy-4-hydroxyphenylglycolaldehyde:NAD+ oxidoreductase, encoded by KLMA_10742.
- H+ + NADH + 3-methoxy-4-hydroxymandelate -> H2O + NAD + 3-methoxy-4-hydroxyphenylglycolaldehyde in the mitochondrion. 3-Methoxy-4-hydroxyphenylglycolaldehyde:NAD+ oxidoreductase, encoded by KLMA_20672.
- H2O + NAD + 3-methoxy-4-hydroxyphenylglycolaldehyde -> H+ + NADH + 3-methoxy-4-hydroxymandelate in the mitochondrion. 3-Methoxy-4-hydroxyphenylglycolaldehyde:NAD+ oxidoreductase, encoded by KLMA_20672.
- H+ + NADPH + 3-methoxy-4-hydroxymandelate -> H2O + NADP(+) + 3-methoxy-4-hydroxyphenylglycolaldehyde in the mitochondrion. 3-Methoxy-4-hydroxyphenylglycolaldehyde:NADP+ oxidoreductase, encoded by KLMA_20673.
- H2O + NADP(+) + 3-methoxy-4-hydroxyphenylglycolaldehyde -> H+ + NADPH + 3-methoxy-4-hydroxymandelate in the mitochondrion. 3-Methoxy-4-hydroxyphenylglycolaldehyde:NADP+ oxidoreductase, encoded by KLMA_50012.
- H+ + NADPH + 3-methoxy-4-hydroxymandelate -> H2O + NADP(+) + 3-methoxy-4-hydroxyphenylglycolaldehyde in the mitochondrion. 3-Methoxy-4-hydroxyphenylglycolaldehyde:NADP+ oxidoreductase, encoded by KLMA_50012.
- H2O + NADP(+) + 3-methoxy-4-hydroxyphenylglycolaldehyde -> H+ + NADPH + 3-methoxy-4-hydroxymandelate in the mitochondrion. 3-Methoxy-4-hydroxyphenylglycolaldehyde:NADP+ oxidoreductase, encoded by KLMA_40404.
- H+ + NADPH + 3-methoxy-4-hydroxymandelate -> H2O + NADP(+) + 3-methoxy-4-hydroxyphenylglycolaldehyde in the mitochondrion. 3-Methoxy-4-hydroxyphenylglycolaldehyde:NADP+ oxidoreductase, encoded by KLMA_40404.
- H2O + NADP(+) + 3-methoxy-4-hydroxyphenylglycolaldehyde -> H+ + NADPH + 3-methoxy-4-hydroxymandelate in the mitochondrion. 3-Methoxy-4-hydroxyphenylglycolaldehyde:NADP+ oxidoreductase, encoded by KLMA_10742.
- H+ + NADPH + 3-methoxy-4-hydroxymandelate -> H2O + NADP(+) + 3-methoxy-4-hydroxyphenylglycolaldehyde in the mitochondrion. 3-Methoxy-4-hydroxyphenylglycolaldehyde:NADP+ oxidoreductase, encoded by KLMA_10742.
- H2O + NADP(+) + 3-methoxy-4-hydroxyphenylglycolaldehyde -> H+ + NADPH + 3-methoxy-4-hydroxymandelate in the mitochondrion. 3-Methoxy-4-hydroxyphenylglycolaldehyde:NADP+ oxidoreductase, encoded by KLMA_20672.
- H+ + NADPH + 3-methoxy-4-hydroxymandelate -> H2O + NADP(+) + 3-methoxy-4-hydroxyphenylglycolaldehyde in the mitochondrion. 3-Methoxy-4-hydroxyphenylglycolaldehyde:NADP+ oxidoreductase, encoded by KLMA_20672.
- H2O + NADP(+) + phenylacetaldehyde -> 2 H+ + NADPH + phenylacetic acid in the mitochondrion. Aldehyde:NADP+ oxidoreductase, encoded by KLMA_20673.
- 2 H+ + NADH + phenylacetic acid -> H2O + NAD + phenylacetaldehyde in the mitochondrion. Phenylacetaldehyde:NAD+ oxidoreductase, encoded by KLMA_20673.
- H2O + NAD + phenylacetaldehyde -> 2 H+ + NADH + phenylacetic acid in the mitochondrion. Phenylacetaldehyde:NAD+ oxidoreductase, encoded by KLMA_20673.
- 2 H+ + NADH + phenylacetic acid -> H2O + NAD + phenylacetaldehyde in the mitochondrion. Phenylacetaldehyde:NAD+ oxidoreductase, encoded by KLMA_50012.
- H2O + NAD + phenylacetaldehyde -> 2 H+ + NADH + phenylacetic acid in the mitochondrion. Phenylacetaldehyde:NAD+ oxidoreductase, encoded by KLMA_50012.
- 2 H+ + NADH + phenylacetic acid -> H2O + NAD + phenylacetaldehyde in the mitochondrion. Phenylacetaldehyde:NAD+ oxidoreductase, encoded by KLMA_40404.
- H2O + NAD + phenylacetaldehyde -> 2 H+ + NADH + phenylacetic acid in the mitochondrion. Phenylacetaldehyde:NAD+ oxidoreductase, encoded by KLMA_40404.
- 2 H+ + NADH + phenylacetic acid -> H2O + NAD + phenylacetaldehyde in the mitochondrion. Phenylacetaldehyde:NAD+ oxidoreductase, encoded by KLMA_10742.
- H2O + NAD + phenylacetaldehyde -> 2 H+ + NADH + phenylacetic acid in the mitochondrion. Phenylacetaldehyde:NAD+ oxidoreductase, encoded by KLMA_10742.
- 2 H+ + NADH + phenylacetic acid -> H2O + NAD + phenylacetaldehyde in the mitochondrion. Phenylacetaldehyde:NAD+ oxidoreductase, encoded by KLMA_20672.
- H2O + NAD + phenylacetaldehyde -> 2 H+ + NADH + phenylacetic acid in the mitochondrion. Phenylacetaldehyde:NAD+ oxidoreductase, encoded by KLMA_20672.
- 2 H+ + NADPH + phenylacetic acid -> H2O + NADP(+) + phenylacetaldehyde in the mitochondrion. Aldehyde:NADP+ oxidoreductase, encoded by KLMA_20673.
- H2O + NADP(+) + phenylacetaldehyde -> 2 H+ + NADPH + phenylacetic acid in the mitochondrion. Aldehyde:NADP+ oxidoreductase, encoded by KLMA_50012.
- 2 H+ + NADPH + phenylacetic acid -> H2O + NADP(+) + phenylacetaldehyde in the mitochondrion. Aldehyde:NADP+ oxidoreductase, encoded by KLMA_50012.
- H2O + NADP(+) + phenylacetaldehyde -> 2 H+ + NADPH + phenylacetic acid in the mitochondrion. Aldehyde:NADP+ oxidoreductase, encoded by KLMA_40404.
- 2 H+ + NADPH + phenylacetic acid -> H2O + NADP(+) + phenylacetaldehyde in the mitochondrion. Aldehyde:NADP+ oxidoreductase, encoded by KLMA_40404.
- H2O + NADP(+) + phenylacetaldehyde -> 2 H+ + NADPH + phenylacetic acid in the mitochondrion. Aldehyde:NADP+ oxidoreductase, encoded by KLMA_10742.
- 2 H+ + NADPH + phenylacetic acid -> H2O + NADP(+) + phenylacetaldehyde in the mitochondrion. Aldehyde:NADP+ oxidoreductase, encoded by KLMA_10742.
- H2O + NADP(+) + phenylacetaldehyde -> 2 H+ + NADPH + phenylacetic acid in the mitochondrion. Aldehyde:NADP+ oxidoreductase, encoded by KLMA_20672.
- 2 H+ + NADPH + phenylacetic acid -> H2O + NADP(+) + phenylacetaldehyde in the mitochondrion. Aldehyde:NADP+ oxidoreductase, encoded by KLMA_20672.
- NADP(+) + 2 glutathione -> H+ + NADPH + glutathione disulfide in the mitochondrion. glutathione:NADP+ oxidoreductase, encoded by KLMA_10787.
- H+ + NADPH + glutathione disulfide -> NADP(+) + 2 glutathione in the mitochondrion. glutathione:NADP+ oxidoreductase, encoded by KLMA_10787.
- H+ + (R)-lactate + glutathione -> H2O + (R)-S-lactoylglutathione in the mitochondrion. (R)-S-Lactoylglutathione hydrolase, encoded by KLMA_30243.
- (R)-S-lactoylglutathione -> glutathione + methylglyoxal in the mitochondrion. (R)-S-Lactoylglutathione methylglyoxal-lyase (isomerizing), encoded by KLMA_60462.
- NAD + 2 glutathione -> H+ + NADH + glutathione disulfide in the mitochondrion. glutathione:NAD+ oxidoreductase, encoded by KLMA_10787.
- H+ + NADH + glutathione disulfide -> NAD + 2 glutathione in the mitochondrion. glutathione:NAD+ oxidoreductase, encoded by KLMA_10787.
- H+ + NADPH + methylglyoxal -> NADP(+) + (S)-lactaldehyde in the mitochondrion. (S)-Lactaldehyde:NADP+ oxidoreductase, encoded by KLMA_60481.
- NADP(+) + isocitrate -> CO2 + NADPH + 2-oxoglutarate in the mitochondrion. Isocitrate:NADP+ oxidoreductase (decarboxylating), encoded by KLMA_40470.
- NADP(+) + isocitrate -> CO2 + NADPH + 2-oxoglutarate in the mitochondrion. Isocitrate:NADP+ oxidoreductase (decarboxylating), encoded by KLMA_30149.
- H2O + NADP(+) + aldophosphamide -> H+ + NADPH + carboxyphosphamide in the mitochondrion. carboxyphosphamide:NADP+ oxidoreductase, encoded by KLMA_20673.
- H+ + NADH + carboxyphosphamide -> H2O + NAD + aldophosphamide in the mitochondrion. carboxyphosphamide:NAD+ oxidoreductase, encoded by KLMA_20673.
- H2O + NAD + aldophosphamide -> H+ + NADH + carboxyphosphamide in the mitochondrion. carboxyphosphamide:NAD+ oxidoreductase, encoded by KLMA_20673.
- H+ + NADH + carboxyphosphamide -> H2O + NAD + aldophosphamide in the mitochondrion. carboxyphosphamide:NAD+ oxidoreductase, encoded by KLMA_50012.
- H2O + NAD + aldophosphamide -> H+ + NADH + carboxyphosphamide in the mitochondrion. carboxyphosphamide:NAD+ oxidoreductase, encoded by KLMA_50012.
- H+ + NADH + carboxyphosphamide -> H2O + NAD + aldophosphamide in the mitochondrion. carboxyphosphamide:NAD+ oxidoreductase, encoded by KLMA_40404.
- H2O + NAD + aldophosphamide -> H+ + NADH + carboxyphosphamide in the mitochondrion. carboxyphosphamide:NAD+ oxidoreductase, encoded by KLMA_40404.
- H+ + NADH + carboxyphosphamide -> H2O + NAD + aldophosphamide in the mitochondrion. carboxyphosphamide:NAD+ oxidoreductase, encoded by KLMA_10742.
- H2O + NAD + aldophosphamide -> H+ + NADH + carboxyphosphamide in the mitochondrion. carboxyphosphamide:NAD+ oxidoreductase, encoded by KLMA_10742.
- H+ + NADH + carboxyphosphamide -> H2O + NAD + aldophosphamide in the mitochondrion. carboxyphosphamide:NAD+ oxidoreductase, encoded by KLMA_20672.
- H2O + NAD + aldophosphamide -> H+ + NADH + carboxyphosphamide in the mitochondrion. carboxyphosphamide:NAD+ oxidoreductase, encoded by KLMA_20672.
- H+ + NADPH + carboxyphosphamide -> H2O + NADP(+) + aldophosphamide in the mitochondrion. carboxyphosphamide:NADP+ oxidoreductase, encoded by KLMA_20673.
- H2O + NADP(+) + aldophosphamide -> H+ + NADPH + carboxyphosphamide in the mitochondrion. carboxyphosphamide:NADP+ oxidoreductase, encoded by KLMA_50012.
- H+ + NADPH + carboxyphosphamide -> H2O + NADP(+) + aldophosphamide in the mitochondrion. carboxyphosphamide:NADP+ oxidoreductase, encoded by KLMA_50012.
- H2O + NADP(+) + aldophosphamide -> H+ + NADPH + carboxyphosphamide in the mitochondrion. carboxyphosphamide:NADP+ oxidoreductase, encoded by KLMA_40404.
- H+ + NADPH + carboxyphosphamide -> H2O + NADP(+) + aldophosphamide in the mitochondrion. carboxyphosphamide:NADP+ oxidoreductase, encoded by KLMA_40404.
- H2O + NADP(+) + aldophosphamide -> H+ + NADPH + carboxyphosphamide in the mitochondrion. carboxyphosphamide:NADP+ oxidoreductase, encoded by KLMA_10742.
- H+ + NADPH + carboxyphosphamide -> H2O + NADP(+) + aldophosphamide in the mitochondrion. carboxyphosphamide:NADP+ oxidoreductase, encoded by KLMA_10742.